A KEGG organism pathway
Organism: Pseudoalteromonas sp. R3 (Prokaryotes > Bacteria > other Gammaproteobacteria > Pseudoalteromonas)
The steps and any description are KEGG's general ones. This genome's genes are matched to them by orthology.

## Reactions
  Anthranilate => Catechol. Anthranilate + Oxygen + NADH + H+ <=> Catechol + Ammonia + CO2 + NAD+ (R00823, EC 1.14.12.1). Catalysed by anthranilate 1,2-dioxygenase small subunit: ELR70_02785.
  Anthranilate => Catechol. Anthranilate + Oxygen + NADPH + H+ <=> Catechol + Ammonia + CO2 + NADP+ (R00825, EC 1.14.12.1). Catalysed by anthranilate 1,2-dioxygenase small subunit: ELR70_02785.
  Hydroxylaminobenzene => 2-Aminophenol. 2-Aminophenol <=> Hydroxylaminobenzene (R05383, EC 5.4.4.1). Catalysed by (hydroxyamino)benzene mutase: ELR70_10115.
  Phenol => 4-Hydroxybenzoate. 4-Hydroxybenzoate <=> Phenol + CO2 (R01238, EC 4.1.1.61). Catalysed by flavin prenyltransferase: ELR70_22010.
  Benzamide => Benzoate. Benzamide + H2O <=> Benzoate + Ammonia (R05590, EC 3.5.1.4). Catalysed by amidase: ELR70_22680.

The pathway described above: Aminobenzoate degradation - Pseudoalteromonas sp. R3
KEGG pathway psrr00627
Class: Metabolism > Xenobiotics biodegradation and metabolism
